Gut microbiome atlas model msp_0903: Butanoate metabolism
Organism: Oscillibacter sp. 57 20 (metagenomic species pangenome msp_0903)
4 reactions.
The model file names no subsystems; reactions are grouped by the subsystem or pathway that their identifiers have in BiGG, VMH, KEGG or MetaCyc, so a group may be only a fragment of its pathway.

- NADH + H+ + 4-Oxobutanoate → NAD + 4-Hydroxybutanoate in the cytosol. 4-Hydroxybutanoate:NAD+ oxidoreductase (EC 1.1.1.61), no gene assigned.
- Acetyl-CoA + 4-Hydroxybutanoate ⇌ Acetate + 4-Hydroxybutyryl-CoA in the cytosol. acetyl-CoA: 4-hydroxybutanoate CoA transferase (EC 2.8.3.-), no gene assigned.
- 4-Hydroxybutyryl-CoA ⇌ H2O + 3-Butenoyl-CoA in the cytosol. 4-hydroxybutyryl-CoA dehydratase (EC 4.2.1.120), no gene assigned.
- 3-Butenoyl-CoA ⇌ Crotonyl-CoA in the cytosol. Vinylacetyl-CoA delta3-delta2-isomerase (EC 5.3.3.3), no gene assigned.